Alanine and aspartate metabolism in Escherichia coli O91 H21 str B2F1
Subsystem of AGORA2 Escherichia coli O91 H21 str B2F1, a genome-scale metabolic model of Escherichia coli O91 H21 str B2F1, version 2.01. It holds 10 reactions and 14 genes.

1. Alanine Racemase (ALAR), EC 5.1.1.1
   L-alanine ⇌ D-alanine  (cytosol)
   Genes: 1078030.1.982.peg or 1078030.1.4806.peg
   Rhea 20252; KEGG R00401; MetaNetX MNXR95693

2. D-alanine--D-alanine ligase (EC 6.3.2.4) (ALAALA)
   2 D-alanine + ATP → ADP + D-Alanyl-D-alanine + H+ + phosphate  (cytosol)
   MetaNetX MNXR614

3. D-Amino acid dehydrogenase (DAAD), EC 1.4.99.1
   D-alanine + FAD + H2O → FADH2 + Ammonium + Pyruvate  (cytosol)
   Genes: KEO_RS0124965
   MetaNetX MNXR82105

4. Argininosuccinate Lyase (ARGSL), EC 4.3.2.1
   N(omega)-(L-Arginino)succinate ⇌ L-arginine + Fumarate  (cytosol)
   Genes: 1078030.1.2826_26.peg or 1078030.1.4719_25.peg
   Rhea 24023; KEGG R01086; MetaNetX MNXR95948

5. Argininosuccinate Synthase (ARGSS), EC 6.3.4.5
   L-aspartate + ATP + L-citrulline → AMP + N(omega)-(L-Arginino)succinate + H+ + Diphosphate  (cytosol)
   Genes: 1078030.1.2472_23.peg
   Rhea 10935; KEGG R01954; MetaNetX MNXR95949

6. Asparagine Synthase (Glutamine-Hydrolysing) (ASNS1), EC 6.3.5.4
   L-aspartate + ATP + L-glutamine + H2O → AMP + L-asparagine + L-glutamate + H+ + Diphosphate  (cytosol)
   Genes: 1078030.1.2928_11.peg
   Rhea 12231; KEGG R00578; MetaNetX MNXR96059

7. L-Asparagine Amidohydrolase / Cyanoamino Acid Metabolism / Nitrogen Metabolism Ec:3.5.1.1 Ec:3.5.1.38 (r0127)
   L-asparagine + H2O → L-aspartate + Ammonium  (cytosol)
   Genes: 1078030.1.1673_15.peg or 1078030.1.1828_16.peg
   MetaNetX MNXR81754

8. asparagine synthetase (ASNS2), EC 6.3.1.1
   L-aspartate + ATP + Ammonium → AMP + L-asparagine + H+ + Diphosphate  (cytosol)
   Genes: 1078030.1.212.peg
   MetaNetX MNXR81756

9. L-aspartase (ASPT), EC 4.3.1.1
   L-aspartate → Fumarate + Ammonium  (cytosol)
   Genes: KEO_RS0105345
   Rhea 16604; KEGG R00490; MetaNetX MNXR96099

10. Aspartate Transaminase (ASPTA), EC 2.6.1.1
   2-Oxoglutarate + L-aspartate ⇌ L-glutamate + Oxaloacetate  (cytosol)
   Genes: 1078030.1.2607.peg or 1078030.1.3821.peg or 1078030.1.916.peg
   Rhea 21827; KEGG R00355; MetaNetX MNXR96079

Genes: 1078030.1.982.peg, 1078030.1.4806.peg, 1078030.1.2826_26.peg, 1078030.1.4719_25.peg, 1078030.1.2472_23.peg, 1078030.1.2928_11.peg, 1078030.1.212.peg, KEO_RS0105345, 1078030.1.2607.peg, 1078030.1.3821.peg, 1078030.1.916.peg, KEO_RS0124965, 1078030.1.1673_15.peg, 1078030.1.1828_16.peg